Sphingobium_AP49_pacbio.gbk_genome_proteins_newids (pranjan77/syncom_tests): PHAs Metabolism
Organism: an organism or community that the file does not name
8 reactions and 2 genes.
The model file names no subsystems; reactions are grouped by the subsystem or pathway that their identifiers have in BiGG, VMH, KEGG or MetaCyc, so a group may be only a fragment of its pathway.

- 3-Oxododecanoyl-CoA + H+ + NADPH ⇌ (R)-3-Hydroxydodecanoyl-CoA + NADP+ in the cytosol. R  Hydroxyacyl CoANADP oxidoreductase, encoded by Sphingobium_AP49_pacbio_PROKKA_03683.
- (R)-3-Hydroxydodecanoyl-CoA ⇌ Trans-Dodec-2-enoyl-CoA + H2O in the cytosol. 3 hydroxyacyl Coa dehydratase   3R  3 hydroxydodecanoyl CoA, no gene assigned.
- 3-Oxotetradecanoyl-CoA + H+ + NADPH ⇌ (R)-3-hydroxytetradecanoyl-coa + NADP+ in the cytosol. 3R  3 Hydroxyacyl CoANADP oxidoreductase (EC 1.1.1.36), encoded by Sphingobium_AP49_pacbio_PROKKA_03683.
- (R)-3-hydroxytetradecanoyl-coa ⇌ H2O + Trans-Tetradec-2-enoyl-CoA in the cytosol. 3 hydroxyacyl Coa dehydratase   3R  3 hydroxytetradecanoyl CoA, no gene assigned.
- 3-Oxohexanoyl-CoA + H+ + NADPH ⇌ (R)-Hydroxyhexanoyl-CoA + NADP+ in the cytosol. 3R  3 Hydroxyacyl CoANADP oxidoreductase (EC 1.1.1.36), encoded by Sphingobium_AP49_pacbio_PROKKA_03683.
- (R)-Hydroxyhexanoyl-CoA ⇌ H2O + Trans-Hex-2-enoyl-CoA in the cytosol. 3 hydroxyacyl Coa dehydratase   3R  3 hydroxyhexanoyl CoA, encoded by Sphingobium_AP49_pacbio_PROKKA_01408.
- 3-Oxooctanoyl-CoA + H+ + NADPH ⇌ (R)-Hydroxyoctanoyl-CoA + NADP+ in the cytosol. 3R  3 Hydroxyacyl CoANADP oxidoreductase (EC 1.1.1.36), encoded by Sphingobium_AP49_pacbio_PROKKA_03683.
- (R)-Hydroxyoctanoyl-CoA ⇌ H2O + Trans-Oct-2-enoyl-CoA in the cytosol. 3 hydroxyacyl Coa dehydratase   3R  3 hydroxyoctanoyl CoA, encoded by Sphingobium_AP49_pacbio_PROKKA_01408.